GCA_000011065.1 (dienerlab/2026_strain_course): menaquinol-7 biosynthesis
Organism: an organism or community that the file does not name
3 reactions and 1 gene.

reaction | equation | compartment | EC | gene rule | PMID
rxn04674 | S-Adenosyl-L-methionine + Demethylphylloquinone → H+ + S-Adenosyl-homocysteine + Vitamin K1 | cytosol | 2.1.1.163 | AE015928_1_4326 | -
S-adenosylmethione:2-demthylmenaquinole methyltransferase (menaquinone 8) | S-Adenosyl-L-methionine + 2-Demethylmenaquinol 8 → H+ + S-Adenosyl-homocysteine + Menaquinol 8 | cytosol | 2.1.1.163 | AE015928_1_4326 | -
RXN-9220 | S-Adenosyl-L-methionine + 2-[(2E,6E,10E,14E,18E)-3,7,11,15,19,23-hexamethyltetracosa-2,6,10,14,18,22-hexaen-1-yl]naphthalene-1,4-diol → H+ + S-Adenosyl-homocysteine + Menaquinol6 | cytosol | 2.1.1.163 | AE015928_1_4326 | -